One subsystem of AGORA2 Escherichia coli O104 H4 str ON2010, a genome-scale metabolic model of Escherichia coli O104 H4 str ON2010, version 2.01: 21 reactions and 22 genes.

1. acetyl-CoA C-acyltransferase (butanoyl-CoA) (r), EC 2.3.1.16
   Acetyl-CoA + Butanoyl-CoA <=> 3-Oxohexanoyl-CoA + CoA  (cytosol)
   Genes: (WP_000438788.1 or O77_RS0113240 or O77_RS0121795 or WP_000531990.1) or (WP_001206184.1 or WP_000656051.1 or O77_RS0121795 or O77_RS0115955 or O77_RS0113240)

2. acetyl-CoA C-acyltransferase (hexanoyl-CoA) (r), EC 2.3.1.16
   Acetyl-CoA + Hexanoyl-CoA (n-C6:0CoA) <=> 3-Oxooctanoyl-CoA + CoA  (cytosol)
   Genes: O77_RS0121795 or WP_000531990.1 or O77_RS0113240 or WP_000438788.1

3. acetyl-CoA C-acyltransferase (octanoyl-CoA) (r), EC 2.3.1.16
   Acetyl-CoA + Octanoyl-CoA (n-C8:0CoA) <=> 3-Oxodecanoyl-CoA + CoA  (cytosol)
   Genes: WP_000438788.1 or O77_RS0113240 or WP_000531990.1 or O77_RS0121795

4. acetyl-CoA C-acyltransferase (decanoyl-CoA) (r), EC 2.3.1.16
   Acetyl-CoA + Decanoyl-CoA (n-C10:0CoA) <=> 3-Oxododecanoyl-CoA + CoA  (cytosol)
   Genes: O77_RS0113240 or O77_RS0121795 or WP_000531990.1 or WP_000438788.1

5. acetyl-CoA C-acyltransferase (dodecanoyl-CoA) (r), EC 2.3.1.16
   Acetyl-CoA + Dodecanoyl-CoA (n-C12:0CoA) <=> 3-Oxotetradecanoyl-CoA + CoA  (cytosol)
   Genes: WP_000438788.1 or O77_RS0121795 or WP_000531990.1 or O77_RS0113240

6. acetyl-CoA C-acyltransferase (tetradecanoyl-CoA) (r), EC 2.3.1.16
   Acetyl-CoA + Tetradecanoyl-CoA (n-C14:0CoA) <=> 3-oxopalmitoyl-CoA(4-) + CoA  (cytosol)
   Genes: O77_RS0121795 or WP_000531990.1 or O77_RS0113240 or WP_000438788.1

7. O-Acylcarnitine acylhydrolase
   H2O + O-Acylcarnitine <=> R total + L-Carnitine + H+  (cytosol)
   Genes: O77_RS0104245 or WP_000815435.1

8. crotonobetainyl-CoA: carnitine CoA transferase, EC 2.8.3.21
   L-Carnitine + crotonobetainyl-CoA <=> L-Carnitinyl-CoA + crotonobetaine  (cytosol)
   Genes: O77_RS0100715

9. Butyrobetainyl-CoA conversion to crotonobetainyl-CoA
   gamma-butyrobetainyl-CoA + NAD+ <=> crotonobetainyl-CoA + H+ + NADH  (cytosol)

10. Acylcoa Hydrolase, Cis, Cis-11, 14-Eicosadienoyl Coenzyme A
   cis,cis-11,14-eicosadienoyl-CoA + H2O => CoA + Cis,Cis-11,14-Eicosadienoic Acid + H+  (cytosol)
   Genes: O77_RS0112350 or O77_RS0102345

11. (13Z,16Z)-Docosadi-13,16-enoyl-CoA hydrolase
   (13Z,16Z)-Docosadi-13,16-enoyl-CoA + H2O <=> CoA + 13,16-Docosadienoic acid + 2 H+  (cytosol)
   Genes: O77_RS0102345 or O77_RS0112350

12. fatty-acyl-ACP hydrolase, EC 3.1.2.21
   H2O + Octanoyl-ACP (n-C8:0ACP) => acyl carrier protein + H+ + octanoate (n-C8:0)  (cytosol)
   Genes: O77_RS0112350 or O77_RS0102345

13. Acetyl Coenzyme A Acp Transacylase, EC 2.3.1.38
   acyl carrier protein + Acetyl-CoA <=> Acetyl-ACP + CoA  (cytosol)
   Genes: O77_RS0106490 and O77_RS0106470

14. fatty-acyl-ACP hydrolase
   Decanoyl-ACP (n-C10:0ACP) + H2O <=> acyl carrier protein + caprate + H+  (cytosol)
   Genes: O77_RS0112350 or O77_RS0102345

15. Malonyl Coenzyme A-Acp Transacylase, EC 2.3.1.85
   acyl carrier protein + Malonyl-CoA <=> CoA + Malonyl-[acyl-carrier protein]  (cytosol)
   Genes: O77_RS0106475 or WP_000191371.1

16. (3S)-3-Hydroxyacyl-CoA:NAD+ oxidoreductase
   (S)-3-Hydroxyacyl-CoA + NAD+ <=> 3-Oxoacyl-CoA + H+ + NADH  (cytosol)
   Genes: O77_RS0113235 or O77_RS0121800

17. Palmitoyl Coenzyme A Hydrolase, EC 3.1.2.2
   clupanodonyl CoA + H2O => clupanodonic acid + CoA + H+  (cytosol)
   Genes: O77_RS0112350 or O77_RS0102345

18. Palmitoyl Coenzyme A Hydrolase, EC 3.1.2.2
   11Z,14Z,17Z-Eicosatrienoyl Coenzyme A + H2O => 11,14,17-Eicosatrienoic acid + CoA + H+  (cytosol)
   Genes: O77_RS0112350 or O77_RS0102345

19. Palmitoyl Coenzyme A Hydrolase, EC 3.1.2.2
   adrenyl coenzyme A + H2O => adrenic acid + CoA + H+  (cytosol)
   Genes: O77_RS0102345 or O77_RS0112350

20. Palmitoyl-CoA:retinol O-acyltransferase
   O2 + Palmitoyl-CoA (n-C16:0CoA) + All-trans-Retinol => Retinyl Palmitate + CoA + H2O  (cytosol)
   Genes: O77_RS0113010 or WP_000086722.1

21. (5-Glutamyl)-Peptide:Amino-Acid 5-Glutamyltransferase Arachidonic Acid Metabolism, EC 3.4.19.14
   H2O + leukotriene C4(2-) <=> L-glutamate + Leukotriene D4  (cytosol)
   Genes: WP_000568439.1 or WP_000513775.1

Subsystem: Fatty acid oxidation